gapfilled_cpd15352_c0 (C-CoMP-STC/GEM-mit1002): Folate biosynthesis
Organism: an organism or community that the file does not name
17 reactions and 18 genes.
The model file names no subsystems; reactions are grouped by the subsystem or pathway that their identifiers have in BiGG, VMH, KEGG or MetaCyc, so a group may be only a fragment of its pathway.

1. 5,6,7,8-tetrahydrobiopterin:NAD+ oxidoreductase (rxn01313_c0), EC 1.5.1.34, 1.6.99.7
   NADH + H+ + Dihydrobiopterin <-> NAD + Tetrahydrobiopterin  (cytosol)
   Genes: 826

2. 5,6,7,8-tetrahydrobiopterin:NADP+ oxidoreductase (rxn01314_c0), EC 1.5.1.34
   NADPH + H+ + Dihydrobiopterin <-> NADP + Tetrahydrobiopterin  (cytosol)
   Genes: 826

3. chorismate:L-glutamine aminotransferase (rxn01257_c0), EC 2.6.1.85
   L-Glutamine + Chorismate <-> L-Glutamate + ADC  (cytosol)
   Genes: 1929 or 423

4. 7,8-dihydropteroate:L-glutamate ligase (ADP-forming) (rxn01603_c0), EC 6.3.2.12, 6.3.2.17
   ATP + L-Glutamate + Dihydropteroate -> ADP + Phosphate + H+ + Dihydrofolate  (cytosol)
   Genes: 2442 and 2442

5. Tetrahydrofolate:L-glutamate gamma-ligase (ADP-forming) (rxn00689_c0), EC 6.3.2.17
   ATP + L-Glutamate + Tetrahydrofolate -> ADP + Phosphate + H+ + THF-L-glutamate  (cytosol)
   Genes: 2442

6. 4-amino-4-deoxychorismate pyruvate-lyase (rxn03841_c0), EC 4.1.3.38
   ADC -> Pyruvate + H+ + ABEE  (cytosol)
   Genes: 1667

7. 2-amino-4-hydroxy-6-hydroxymethyl-7,8-dihydropteridine-diphosphate:4-aminobenzoate 2-amino-4-hydroxydihydropteridine-6-methenyltransferase (rxn02201_c0), EC 2.5.1.15
   ABEE + 2-Amino-4-hydroxy-6-hydroxymethyl-7-8-dihydropteridinediphosphate -> PPi + H+ + Dihydropteroate  (cytosol)
   Genes: 3572 or 721 or 1789

8. 2-amino-4-hydroxy-6-hydroxymethyl-7,8-dihydropteridine:4-aminobenzoate 2-amino-4-hydroxydihydropteridine-6-methenyltransferase (rxn02200_c0), EC 2.5.1.15
   ABEE + 6-hydroxymethyl dihydropterin <-> H2O + Dihydropteroate  (cytosol)
   Genes: 3572 or 721 or 1789

9. GTP 8,9-hydrolase (rxn00302_c0), EC 3.5.4.16
   H2O + GTP -> Formamidopyrimidine nucleoside triphosphate  (cytosol)
   Genes: 3740 or 3636

10. formamidopyrimidine nucleoside triphosphate amidohydrolase (rxn03419_c0), EC 3.5.4.16
   H2O + Formamidopyrimidine nucleoside triphosphate <-> Formate + H+ + 2,5-Diaminopyrimidine nucleoside triphosphate  (cytosol)
   Genes: 3740 or 3636

11. 2,5-Diaminopyrimidine nucleoside triphosphate mutase (rxn03421_c0), EC 3.5.4.16
   2,5-Diaminopyrimidine nucleoside triphosphate <-> 2,5-Diamino-6-(5'-triphosphoryl-3',4'-trihydroxy-2'-oxopentyl)- amino-4-oxopyrimidine  (cytosol)
   Genes: 3740 or 3636

12. 2-Amino-4-hydroxy-6-(erythro-1,2,3-trihydroxypropyl) dihydropteridine triphosphate hydrolase (rxn03174_c0), EC 3.5.4.16
   2,5-Diamino-6-(5'-triphosphoryl-3',4'-trihydroxy-2'-oxopentyl)- amino-4-oxopyrimidine -> H2O + 7,8-Dihydroneopterin 3'-triphosphate  (cytosol)
   Genes: 3740 or 1893 or 3636

13. Dihydroneopterin triphosphate pyrophosphatase (rxn03173_c0), EC 3.6.1.-, 3.6.1.67
   H2O + 7,8-Dihydroneopterin 3'-triphosphate -> PPi + 2 H+ + Dihydroneopterin phosphate  (cytosol)
   Genes: 1290

14. 2-Amino-4-hydroxy-6-(erythro-1,2,3-trihydroxypropyl) dihydropteridine triphosphate phosphohydrolase (alkaline optimum) (rxn03167_c0), EC 3.1.3.1
   3 H2O + 7,8-Dihydroneopterin 3'-triphosphate -> 3 Phosphate + 3 H+ + Dihydroneopterin  (cytosol)
   Genes: 2338 or 2948 or 2731 or 3489

15. 2-amino-4-hydroxy-6-(D-erythro-1,2,3-trihydroxypropyl)-7,8-dihydropteridine glycolaldehyde-lyase (rxn02504_c0), EC 4.1.2.25
   Dihydroneopterin <-> Glycolaldehyde + 6-hydroxymethyl dihydropterin  (cytosol)
   Genes: 720

16. ATP:2-amino-4-hydroxy-6-hydroxymethyl-7,8-dihydropteridine 6'-pyrophosphotransferase (rxn02503_c0), EC 2.7.6.3
   ATP + 6-hydroxymethyl dihydropterin -> AMP + H+ + 2-Amino-4-hydroxy-6-hydroxymethyl-7-8-dihydropteridinediphosphate  (cytosol)
   Genes: 3572 or 721

17. 7-aminomethyl-7-carbaguanine:NADP+ oxidoreductase (rxn07436_c0), EC 1.7.1.13
   2 NADP + Base Q <-> 2 NADPH + 3 H+ + 7-Cyano-7-deazaguanine  (cytosol)
   Genes: 963

Genes: 3572, 721, 1789, 720, 1290, 3740, 1893, 3636, 2338, 2948, 2731, 3489, 826, 1667, 1929, 423, 2442, 963